Oxidative Phosphorylation in Escherichia coli str. K-12 substr. MG1655
Subsystem of ijo1366_reduced (dmccloskey/SBaaS), a genome-scale metabolic model of Escherichia coli str. K-12 substr. MG1655. It holds 59 reactions and 99 genes.

reaction | equation | compartment | EC | gene rule | PMID
ATPS4rpp: ATP synthase (four protons for one ATP) (periplasm) | ADP [cytoplasm] + 4 H+ [periplasm] + Phosphate [cytoplasm] => ATP [cytoplasm] + H2O [cytoplasm] + 3 H+ [cytoplasm] | several | 3.6.3.14 | ((atpF and atpE and atpB) and (atpC and atpD and atpG and atpA and atpH) and atpI) or ((atpF and atpE and atpB) and (atpC and atpD and atpG and atpA and atpH)) | -
CRNDCAL2: D-Carnitine-CoA Ligase | ATP + Coenzyme A + D-Carnitine => ADP + D-carnitinyl-CoA + Phosphate | cytoplasm | - | caiC | - Closed in the default model.
CRNCAR_reverse | D-carnitinyl-CoA => L-Carnitinyl-CoA | cytoplasm | - | caiD | -
CRNCAR: carnitine-CoA racemase | L-Carnitinyl-CoA => D-carnitinyl-CoA | cytoplasm | 5.1.1 | caiD | -
CRNCDH: Carnityl-CoA dehydratse | L-Carnitinyl-CoA => crotonobetainyl-CoA + H2O | cytoplasm | 4.2.1.149 | caiD | -
CRNCBCT: crotonobetainyl-CoA: carnitine CoA transferase | crotonobetainyl-CoA + L-Carnitine => L-Carnitinyl-CoA + crotonobetaine | cytoplasm | 2.8.3.21 | caiB | -
CRNBTCT_reverse | gamma-butyrobetaine + L-Carnitinyl-CoA => L-Carnitine + gamma-butyrobetainyl-CoA | cytoplasm | - | caiB | -
CRNBTCT: gamma-butyrobetainyl-CoA: carnitine CoA transferase | L-Carnitine + gamma-butyrobetainyl-CoA => gamma-butyrobetaine + L-Carnitinyl-CoA | cytoplasm | 2.8.3.21 | caiB | -
CRNCBCT_reverse | L-Carnitinyl-CoA + crotonobetaine => L-Carnitine + crotonobetainyl-CoA | cytoplasm | - | caiB | -
CRNCAL2: Carnitine-CoA Ligase | L-Carnitine + ATP + Coenzyme A => L-Carnitinyl-CoA + ADP + Phosphate | cytoplasm | - | caiC | - Closed in the default model.
CRNCDH_reverse | crotonobetainyl-CoA + H2O => L-Carnitinyl-CoA | cytoplasm | - | caiD | -
CTBTCAL2: Crotonobetaine-CoA Ligase | ATP + Coenzyme A + crotonobetaine => crotonobetainyl-CoA + ADP + Phosphate | cytoplasm | - | caiC | - Closed in the default model.
CYTBDpp: cytochrome oxidase bd (ubiquinol-8: 2 protons) (periplasm) | 0.5 O2 [cytoplasm] + Ubiquinol-8 [cytoplasm] + 2 H+ [cytoplasm] => Ubiquinone-8 [cytoplasm] + 2 H+ [periplasm] + H2O [cytoplasm] | several | - | (appC and appB) or (cydA and cydB) | -
CYTBO3_4pp: cytochrome oxidase bo3 (ubiquinol-8: 4 protons) (periplasm) | 0.5 O2 [cytoplasm] + Ubiquinol-8 [cytoplasm] + 4 H+ [cytoplasm] => Ubiquinone-8 [cytoplasm] + 4 H+ [periplasm] + H2O [cytoplasm] | several | - | cyoD and cyoC and cyoB and cyoA | -
FDH4pp: formate dehydrogenase (quinone-8) (periplasm) | 2 H+ [cytoplasm] + Formate [periplasm] + Ubiquinone-8 [cytoplasm] => Ubiquinol-8 [cytoplasm] + CO2 [periplasm] + H+ [periplasm] | several | - | (fdoI and fdoH and fdoG) or (fdnG and fdnH and fdnI) | - Closed in the default model.
G3PD5: glycerol-3-phosphate dehydrogenase (ubiquinone-8) | Ubiquinone-8 + Glycerol 3-phosphate => Dihydroxyacetone phosphate + Ubiquinol-8 | cytoplasm | - | (glpA and glpB and glpC) or glpD | -
GLCDpp: Glucose dehydrogenase (ubiquinone-8 as acceptor) (periplasm) | Ubiquinone-8 [cytoplasm] + H2O [periplasm] + D-Glucose [periplasm] => H+ [periplasm] + Ubiquinol-8 [cytoplasm] + D-Gluconate [periplasm] | several | - | gcd or yliI | - Closed in the default model.
HYD1pp: hydrogenase (ubiquinone-8: 2 protons) (periplasm) | 2 H+ [cytoplasm] + Ubiquinone-8 [cytoplasm] + H2 [cytoplasm] => Ubiquinol-8 [cytoplasm] + 2 H+ [periplasm] | several | - | (hyaA and hyaB and hyaC) or (hybC and hybB and hybA and hybO) or (hycG and hycF and hycE and hycD and hycC and hycB) | - Closed in the default model.
L-LACD2: L-Lactate dehydrogenase (ubiquinone) | L-Lactate + Ubiquinone-8 => Ubiquinol-8 + Pyruvate | cytoplasm | - | lldD or (ykgE and ykgF and ykgG) | - Closed in the default model.
POX: pyruvate oxidase | Ubiquinone-8 + Pyruvate + H2O => Ubiquinol-8 + Acetate + CO2 | cytoplasm | - | poxB | -
LDH_D2: D-lactate dehydrogenase | Ubiquinone-8 + D-Lactate => Ubiquinol-8 + Pyruvate | cytoplasm | - | dld | -
NADH16pp: NADH dehydrogenase (ubiquinone-8 & 3 protons) (periplasm) | Nicotinamide adenine dinucleotide - reduced [cytoplasm] + 4 H+ [cytoplasm] + Ubiquinone-8 [cytoplasm] => Ubiquinol-8 [cytoplasm] + 3 H+ [periplasm] + Nicotinamide adenine dinucleotide [cytoplasm] | several | 1.6.5.3 | nuoN and nuoM and nuoL and nuoK and nuoJ and nuoI and nuoH and nuoG and nuoF and nuoE and nuoC and nuoB and nuoA | -
NADH5: NADH dehydrogenase (ubiquinone-8 ) | H+ + Ubiquinone-8 + Nicotinamide adenine dinucleotide - reduced => Ubiquinol-8 + Nicotinamide adenine dinucleotide | cytoplasm | - | ndh | -
NADPHQR2: NADPH Quinone Reductase (Ubiquinone-8) | Nicotinamide adenine dinucleotide phosphate - reduced + H+ + Ubiquinone-8 => Nicotinamide adenine dinucleotide phosphate + Ubiquinol-8 | cytoplasm | - | mdaB | -
NADTRHD: NAD transhydrogenase | Nicotinamide adenine dinucleotide phosphate - reduced + Nicotinamide adenine dinucleotide => Nicotinamide adenine dinucleotide phosphate + Nicotinamide adenine dinucleotide - reduced | cytoplasm | 1.6.1.1, 1.6.1.2, 1.6.1.3 | sthA or (pntB and pntA) | -
NO3R1pp: Nitrate reductase (Ubiquinol-8) (periplasm) | 2 H+ [cytoplasm] + Nitrate [cytoplasm] + Ubiquinol-8 [cytoplasm] => H2O [cytoplasm] + Nitrite [cytoplasm] + 2 H+ [periplasm] + Ubiquinone-8 [cytoplasm] | several | - | (narV and narW and narY and narZ) or (narG and narH and narJ and narI) | - Closed in the default model.
NTRIR2x: nitrite Reductase (NADH) | Nitrite + 5 H+ + 3 Nicotinamide adenine dinucleotide - reduced => 3 Nicotinamide adenine dinucleotide + Ammonium + 2 H2O | cytoplasm | 1.7.1.15, 1.7.1.4 | nirB and nirD | - Closed in the default model.
PPK2r: polyphosphate kinase | Diphosphate + ATP => ADP + Inorganic triphosphate | cytoplasm | - | ppk | -
PPK2r_reverse | ADP + Inorganic triphosphate => Diphosphate + ATP | cytoplasm | - | ppk | -
PPKr: polyphosphate kinase | ATP + Phosphate => Diphosphate + ADP | cytoplasm | - | ppk | -
QMO2: quinol monooxygenase (Ubiquinol-8) | 2 O2 + Ubiquinol-8 => 2 Superoxide anion + 2 H+ + Ubiquinone-8 | cytoplasm | - | ygiN | - Closed in the default model.
SUCDi: succinate dehydrogenase (irreversible) | Succinate + Ubiquinone-8 => Ubiquinol-8 + Fumarate | cytoplasm | - | sdhC and sdhD and sdhA and sdhB | -
THD2pp: NAD(P) transhydrogenase (periplasm) | Nicotinamide adenine dinucleotide phosphate [cytoplasm] + 2 H+ [periplasm] + Nicotinamide adenine dinucleotide - reduced [cytoplasm] => Nicotinamide adenine dinucleotide phosphate - reduced [cytoplasm] + 2 H+ [cytoplasm] + Nicotinamide adenine dinucleotide [cytoplasm] | several | 1.6.1.1 | pntB and pntA | -
TRDR: thioredoxin reductase (NADPH) | Nicotinamide adenine dinucleotide phosphate - reduced + H+ + Oxidized thioredoxin => Reduced thioredoxin + Nicotinamide adenine dinucleotide phosphate | cytoplasm | 1.6.4.5, 1.8.1.9 | (trxA and trxB) or (trxB and trxC) | -
ATPS4rpp_reverse | ATP [cytoplasm] + 3 H+ [cytoplasm] + H2O [cytoplasm] => ADP [cytoplasm] + 4 H+ [periplasm] + Phosphate [cytoplasm] | several | - | ((atpF and atpE and atpB) and (atpC and atpD and atpG and atpA and atpH) and atpI) or ((atpF and atpE and atpB) and (atpC and atpD and atpG and atpA and atpH)) | -
PPKr_reverse | Diphosphate + ADP => Phosphate + ATP | cytoplasm | - | ppk | -
CYTBD2pp: cytochrome oxidase bd (menaquinol-8: 2 protons) (periplasm) | 0.5 O2 [cytoplasm] + Menaquinol 8 [cytoplasm] + 2 H+ [cytoplasm] => Menaquinone 8 [cytoplasm] + H2O [cytoplasm] + 2 H+ [periplasm] | several | - | appC and appB | -
FDH5pp: Formate Dehydrogenase (menaquinone-8) (periplasm) | Menaquinone 8 [cytoplasm] + 2 H+ [cytoplasm] + Formate [periplasm] => Menaquinol 8 [cytoplasm] + CO2 [periplasm] + H+ [periplasm] | several | - | (fdnG and fdnH and fdnI) or (fdoI and fdoH and fdoG) | - Closed in the default model.
DMSOR1: Dimethyl sulfoxide reductase (Menaquinol 8) | Menaquinol 8 + Dimethyl sulfoxide => Menaquinone 8 + Dimethyl sulfide + H2O | cytoplasm | - | (ynfE and ynfF and ynfG and ynfH) or (dmsA and dmsB and dmsC) | - Closed in the default model.
G3PD6: glycerol-3-phosphate dehydrogenase (menaquinone-8) | Menaquinone 8 + Glycerol 3-phosphate => Menaquinol 8 + Dihydroxyacetone phosphate | cytoplasm | - | glpA and glpB and glpC | -
DMSOR1pp: Dimethyl sulfoxide reductase (Menaquinol 8) (periplasm) | Dimethyl sulfoxide [periplasm] + Menaquinol 8 [cytoplasm] => Menaquinone 8 [cytoplasm] + Dimethyl sulfide [periplasm] + H2O [periplasm] | several | - | torZ and torY | - Closed in the default model.
HYD2pp: Hydrogenase (menaquinone8: 2 protons) (periplasm) | Menaquinone 8 [cytoplasm] + 2 H+ [cytoplasm] + H2 [cytoplasm] => Menaquinol 8 [cytoplasm] + 2 H+ [periplasm] | several | - | (hyaA and hyaB and hyaC) or (hybC and hybB and hybA and hybO) | - Closed in the default model.
NO3R2pp: Nitrate reductase (Menaquinol-8) (periplasm) | Nitrate [cytoplasm] + Menaquinol 8 [cytoplasm] + 2 H+ [cytoplasm] => Menaquinone 8 [cytoplasm] + Nitrite [cytoplasm] + 2 H+ [periplasm] + H2O [cytoplasm] | several | - | (narV and narW and narY and narZ) or (narG and narH and narJ and narI) | - Closed in the default model.
L-LACD3: L-Lactate dehydrogenase (menaquinone) | Menaquinone 8 + L-Lactate => Menaquinol 8 + Pyruvate | cytoplasm | - | lldD or (ykgE and ykgF and ykgG) | - Closed in the default model.
QMO3: quinol monooxygenase (menaquinol 8) | 2 O2 + Menaquinol 8 => 2 H+ + 2 Superoxide anion + Menaquinone 8 | cytoplasm | - | ygiN | - Closed in the default model.
NADH10: NADH dehydrogenase (menaquinone-8 & 0 protons) | Menaquinone 8 + H+ + Nicotinamide adenine dinucleotide - reduced => Menaquinol 8 + Nicotinamide adenine dinucleotide | cytoplasm | - | ndh | -
TMAOR1: Trimethylamine N-oxide reductase (menaquinol 8) | Trimethylamine N-oxide + Menaquinol 8 + H+ => Menaquinone 8 + H2O + trimethylamine | cytoplasm | - | (dmsA and dmsB and dmsC) or (ynfE and ynfF and ynfG and ynfH) | - Closed in the default model.
NADH17pp: NADH dehydrogenase (menaquinone-8 & 3 protons) (periplasm) | Menaquinone 8 [cytoplasm] + 4 H+ [cytoplasm] + Nicotinamide adenine dinucleotide - reduced [cytoplasm] => 3 H+ [periplasm] + Menaquinol 8 [cytoplasm] + Nicotinamide adenine dinucleotide [cytoplasm] | several | 1.6.5.3 | nuoN and nuoM and nuoL and nuoK and nuoJ and nuoI and nuoH and nuoG and nuoF and nuoE and nuoC and nuoB and nuoA | -
TMAOR1pp: Trimethylamine N-oxide reductase (menaquinol 8) (periplasm) | Menaquinol 8 [cytoplasm] + Trimethylamine N-oxide [periplasm] + H+ [periplasm] => Menaquinone 8 [cytoplasm] + trimethylamine [periplasm] + H2O [periplasm] | several | - | (torC and torA) or (torZ and torY) | - Closed in the default model.
NADPHQR3: NADPH Quinone Reductase (Menaquinone-8) | Menaquinone 8 + Nicotinamide adenine dinucleotide phosphate - reduced + H+ => Nicotinamide adenine dinucleotide phosphate + Menaquinol 8 | cytoplasm | - | mdaB | -
DMSOR2: Dimethyl sulfoxide reductase (Demethylmenaquinol 8) | Dimethyl sulfoxide + 2-Demethylmenaquinol 8 => 2-Demethylmenaquinone 8 + Dimethyl sulfide + H2O | cytoplasm | - | dmsA and dmsB and dmsC | - Closed in the default model.
G3PD7: glycerol-3-phosphate dehydrogenase (demethylmenaquinone-8) | 2-Demethylmenaquinone 8 + Glycerol 3-phosphate => Dihydroxyacetone phosphate + 2-Demethylmenaquinol 8 | cytoplasm | 1.1.99.5 | glpA and glpB and glpC | -
DMSOR2pp: Dimethyl sulfoxide reductase (Demethylmenaquinol 8) (periplasm) | Dimethyl sulfoxide [periplasm] + 2-Demethylmenaquinol 8 [cytoplasm] => 2-Demethylmenaquinone 8 [cytoplasm] + Dimethyl sulfide [periplasm] + H2O [periplasm] | several | - | torZ and torY | - Closed in the default model.
HYD3pp: Hydrogenase (Demethylmenaquinone-8: 2 protons) (periplasm) | 2-Demethylmenaquinone 8 [cytoplasm] + 2 H+ [cytoplasm] + H2 [cytoplasm] => 2 H+ [periplasm] + 2-Demethylmenaquinol 8 [cytoplasm] | several | 1.18.99.1 | (hyaA and hyaB and hyaC) or (hybC and hybB and hybA and hybO) | - Closed in the default model.
TMAOR2: Trimethylamine N-oxide reductase (demethylmenaquinol 8) | Trimethylamine N-oxide + 2-Demethylmenaquinol 8 + H+ => 2-Demethylmenaquinone 8 + H2O + trimethylamine | cytoplasm | - | dmsA and dmsB and dmsC | - Closed in the default model.
NADH18pp: NADH dehydrogenase (demethylmenaquinone-8 & 3 protons) (periplasm) | 2-Demethylmenaquinone 8 [cytoplasm] + 4 H+ [cytoplasm] + Nicotinamide adenine dinucleotide - reduced [cytoplasm] => 2-Demethylmenaquinol 8 [cytoplasm] + 3 H+ [periplasm] + Nicotinamide adenine dinucleotide [cytoplasm] | several | 1.6.5.3 | nuoN and nuoM and nuoL and nuoK and nuoJ and nuoI and nuoH and nuoG and nuoF and nuoE and nuoC and nuoB and nuoA | -
TMAOR2pp: Trimethylamine N-oxide reductase (demethylmenaquinol 8) (periplasm) | Trimethylamine N-oxide [periplasm] + H+ [periplasm] + 2-Demethylmenaquinol 8 [cytoplasm] => 2-Demethylmenaquinone 8 [cytoplasm] + trimethylamine [periplasm] + H2O [periplasm] | several | - | (torC and torA) or (torZ and torY) | - Closed in the default model.
NADH9: NADH dehydrogenase (demethylmenaquinone-8 & 0 protons) | 2-Demethylmenaquinone 8 + H+ + Nicotinamide adenine dinucleotide - reduced => Nicotinamide adenine dinucleotide + 2-Demethylmenaquinol 8 | cytoplasm | - | ndh | -
NADPHQR4: NADPH Quinone Reductase (2-Demethylmenaquinone-8) | 2-Demethylmenaquinone 8 + Nicotinamide adenine dinucleotide phosphate - reduced + H+ => Nicotinamide adenine dinucleotide phosphate + 2-Demethylmenaquinol 8 | cytoplasm | - | mdaB | -

Genes: atpF, atpE, atpB, atpC, atpD, atpG, atpA, atpH, atpI, caiB, caiC, caiD, appC, appB, cydA, cydB, cyoD, cyoC, cyoB, cyoA, ynfE, ynfF, ynfG, ynfH, dmsA, dmsB, dmsC, torZ, torY, fdoI, fdoH, fdoG, fdnG, fdnH, fdnI, glpA, glpB, glpC, glpD, gcd, yliI, hyaA, hyaB, hyaC, hybC, hybB, hybA, hybO, hycG, hycF, hycE, hycD, hycC, hycB, lldD, ykgE, ykgF, ykgG, dld, ndh, nuoN, nuoM, nuoL, nuoK, nuoJ, nuoI, nuoH, nuoG, nuoF, nuoE, nuoC, nuoB, nuoA, mdaB, sthA, pntB, pntA, narV, narW, narY, narZ, narG, narH, narJ, narI, nirB, nirD, poxB, ppk, ygiN, sdhC, sdhD, sdhA, sdhB, torC, torA, trxA, trxB, trxC